Cardiolipin Biosynthesis CL(10:0/i-14:0/21:0/25:0) (SMP0181162, PW182854)

Organism: Homo sapiens
Category: Metabolite Pathway / Metabolic

Summary:
Cardiolipin (CL) is an important component of the inner mitochondrial membrane where it constitutes about 20% of the total lipid composition. It is essential for the optimal function of numerous enzymes that are involved in mitochondrial energy metabolism (Wikipedia). Cardiolipin biosynthesis occurs mainly in the mitochondria, but there also exists an alternative synthesis route for CDP-diacylglycerol that takes place in the endoplasmic reticulum. This second route may supplement this pathway. All membrane-localized enzymes are coloured dark green in the image. First, dihydroxyacetone phosphate (or glycerone phosphate) from glycolysis is used by the cytosolic enzyme glycerol-3-phosphate dehydrogenase [NAD(+)] to synthesize sn-glycerol 3-phosphate. Second, the mitochondrial outer membrane enzyme glycerol-3-phosphate acyltransferase esterifies an acyl-group to the sn-1 position of sn-glycerol 3-phosphate to form 1-acyl-sn-glycerol 3-phosphate (lysophosphatidic acid or LPA). Third, the enzyme 1-acyl-sn-glycerol-3-phosphate acyltransferase converts LPA into phosphatidic acid (PA or 1,2-diacyl-sn-glycerol 3-phosphate) by esterifying an acyl-group to the sn-2 position of the glycerol backbone. PA is then transferred to the inner mitochondrial membrane to continue cardiolipin synthesis. Fourth, magnesium-dependent phosphatidate cytidylyltransferase catalyzes the conversion of PA into CDP-diacylglycerol. Fifth, CDP-diacylglycerol--glycerol-3-phosphate 3-phosphatidyltransferase synthesizes phosphatidylglycerophosphate (PGP). Sixth, phosphatidylglycerophosphatase and protein-tyrosine phosphatase dephosphorylates PGP to form phosphatidylglycerol (PG). Last, cardiolipin synthase catalyzes the synthesis of cardiolipin by transferring a phosphatidyl group from a second CDP-diacylglycerol to PG. It requires a divalent metal cation cofactor.

Proteins:
Glycerol-3-phosphate dehydrogenase [NAD(+)], cytoplasmic (GPD1, P21695); 1-Acyl-sn-glycerol-3-phosphate acyltransferase epsilon (AGPAT5, Q9NUQ2); Phosphatidate cytidylyltransferase 2 (CDS2, O95674); CDP-diacylglycerol--glycerol-3-phosphate 3-phosphatidyltransferase, mitochondrial (PGS1, Q32NB8); Phosphatidylglycerophosphatase and protein-tyrosine phosphatase 1 (PTPMT1, Q8WUK0); Glycerol-3-phosphate acyltransferase

Genes in the diagram:
GPAM

Metabolites:
Coenzyme A; Cytidine monophosphate; Cytidine triphosphate; Decanoyl-CoA; Dihydroxyacetone phosphate; Glycerol 3-phosphate; Hydrogen Ion; Isotetradecanoyl-CoA; LysoPA(10:0/0:0); NAD; NADH; PA(10:0/i-14:0); PG(16:0/16:0); Phosphate; Pyrophosphate; Water

Reactions among these elements:
1. Dihydroxyacetone phosphate + NADH => Glycerol 3-phosphate + NAD; enzyme: Glycerol-3-phosphate dehydrogenase [NAD(+)], cytoplasmic (GPD1)
2. Decanoyl-CoA + Glycerol 3-phosphate => Coenzyme A + LysoPA(10:0/0:0); enzyme: Glycerol-3-phosphate acyltransferase (GPAM), glycerol-3-phosphate acyltransferase
3. LysoPA(10:0/0:0) + Isotetradecanoyl-CoA => Coenzyme A + PA(10:0/i-14:0); enzyme: 1-Acyl-sn-glycerol-3-phosphate acyltransferase epsilon

References:
PMID 16678169, PMID 21173190, PMID 22409430, PMID 18238778, PMID 24549054, PMID 7772607, PMID 14702039, PMID 17974005